Path2Models BMID000000140433: Primary bile acid biosynthesis
Organism: Brachyspira pilosicoli (strain ATCC BAA-1826 / 95/1000)
1 reaction and 1 gene.
The model assigns no subsystems; reactions are grouped by the KEGG pathway of their KEGG reaction, so a group may be only a fragment of its pathway. Arrows are two-way because the pipeline did not curate directions.

1. Glycocholate amidohydrolase (MNXR5927_i), EC 3.5.1.24
   glycocholate + H2O <=> glycine + cholate  (intracellular)
   Genes: MetaCyc_GHZ5_647_MONOMER